Cardiolipin Biosynthesis CL(16:1(9Z)/18:2(9Z,12Z)/16:0/18:1(9Z)) (SMP0284561)

Organism: Mus musculus
Category: Metabolite Pathway / Metabolic

Description
Cardiolipin (CL) is an important component of the inner mitochondrial membrane where it constitutes about 20% of the total lipid composition. It is essential for the optimal function of numerous enzymes that are involved in mitochondrial energy metabolism (Wikipedia). Cardiolipin biosynthesis occurs mainly in the mitochondria, but there also exists an alternative synthesis route for CDP-diacylglycerol that takes place in the endoplasmic reticulum. This second route may supplement this pathway. All membrane-localized enzymes are coloured dark green in the image. First, dihydroxyacetone phosphate (or glycerone phosphate) from glycolysis is used by the cytosolic enzyme glycerol-3-phosphate dehydrogenase [NAD(+)] to synthesize sn-glycerol 3-phosphate. Second, the mitochondrial outer membrane enzyme glycerol-3-phosphate acyltransferase esterifies an acyl-group to the sn-1 position of sn-glycerol 3-phosphate to form 1-acyl-sn-glycerol 3-phosphate (lysophosphatidic acid or LPA). Third, the enzyme 1-acyl-sn-glycerol-3-phosphate acyltransferase converts LPA into phosphatidic acid (PA or 1,2-diacyl-sn-glycerol 3-phosphate) by esterifying an acyl-group to the sn-2 position of the glycerol backbone. PA is then transferred to the inner mitochondrial membrane to continue cardiolipin synthesis. Fourth, magnesium-dependent phosphatidate cytidylyltransferase catalyzes the conversion of PA into CDP-diacylglycerol. Fifth, CDP-diacylglycerol--glycerol-3-phosphate 3-phosphatidyltransferase synthesizes phosphatidylglycerophosphate (PGP). Sixth, phosphatidylglycerophosphatase and protein-tyrosine phosphatase dephosphorylates PGP to form phosphatidylglycerol (PG). Last, cardiolipin synthase catalyzes the synthesis of cardiolipin by transferring a phosphatidyl group from a second CDP-diacylglycerol to PG. It requires a divalent metal cation cofactor.

Reactions among these elements
1. Dihydroxyacetone phosphate + NADH => Glycerol 3-phosphate + NAD; catalyst: Glycerol-3-phosphate dehydrogenase [NAD(+)], cytoplasmic (Gpd1)
2. LysoPA(16:1(9Z)/0:0) + Linoleoyl-CoA => PA(16:1(9Z)/18:2(9Z,12Z)) + Coenzyme A; catalyst: 1-Acyl-sn-glycerol-3-phosphate acyltransferase epsilon (Agpat5)
3. Cytidine triphosphate + PA(16:1(9Z)/18:2(9Z,12Z)) => Pyrophosphate + CDP-DG(16:1(9Z)/18:2(9Z,12Z)); catalyst: Phosphatidate cytidylyltransferase 2 (Cds2)
4. CDP-DG(16:1(9Z)/18:2(9Z,12Z)) + Glycerol 3-phosphate => PGP(16:1(9Z)/18:2(9Z,12Z)) + Cytidine monophosphate; catalyst: CDP-diacylglycerol--glycerol-3-phosphate 3-phosphatidyltransferase, mitochondrial (Pgs1)

Proteins
Glycerol-3-phosphate dehydrogenase [NAD(+)], cytoplasmic (Gpd1, P13707); Glycerol-3-phosphate dehydrogenase [NAD(+)], cytoplasmic (Gpd1, Q5DTS5); 1-Acyl-sn-glycerol-3-phosphate acyltransferase epsilon (Agpat5, Q9D1E8); 1-acyl-sn-glycerol-3-phosphate acyltransferase epsilon (Agpat5, Q8CGN6); Phosphatidate cytidylyltransferase 2 (Cds2, Q99L43); Phosphatidate cytidylyltransferase 2 (Cds2, Q6NSU1); CDP-diacylglycerol--glycerol-3-phosphate 3-phosphatidyltransferase, mitochondrial (Pgs1, Q8BHF7); CDP-diacylglycerol--glycerol-3-phosphate 3-phosphatidyltransferase, mitochondrial (Pgs1, Q8R4R7); Phosphatidylglycerophosphatase and protein-tyrosine phosphatase 1 (Ptpmt1, Q66GT5); Phosphatidylglycerophosphatase and protein-tyrosine phosphatase 1 (Ptpmt1, Q9D622); Glycerol-3-phosphate acyltransferase; Cardiolipin synthase

Genes in the diagram
Gpam, Crls1

Metabolites
CDP-DG(16:0/18:1(9Z)); CDP-DG(16:1(9Z)/18:2(9Z,12Z)); Coenzyme A; Cytidine monophosphate; Cytidine triphosphate; Dihydroxyacetone phosphate; Glycerol 3-phosphate; Hydrogen Ion; Linoleoyl-CoA; LysoPA(16:1(9Z)/0:0); NAD; NADH; PA(16:1(9Z)/18:2(9Z,12Z)); PG(16:0/16:0); PGP(16:1(9Z)/18:2(9Z,12Z)); Phosphate; Pyrophosphate; Water

References
PMID 3027100, PMID 3755721, PMID 3015943, PMID 1721057, PMID 16682971, PMID 16141072